One subsystem of allOutput (diCenzo-GC/Rhizobium_review_article), a genome-scale metabolic model of an organism or community that the file does not name: 27 reactions and 30 genes.
The model file names no subsystems; reactions are grouped by the subsystem or pathway that their identifiers have in BiGG, VMH, KEGG or MetaCyc, so a group may be only a fragment of its pathway.

1. L-Glutamyl-tRNA(Glu) synthetase, EC 6.1.1.17, 6.1.1.24
   ATP + L-Glutamine + H+ + tRNA-Glu => PPi + AMP + L-Glutamyl-tRNA-Glu  (cytosol)
   Genes: smc03172
   Note: PROTEIN_ASSOCIATION:GltX;KEGG_RID:R05578;PROTEIN_CLASS:6.1.1.17;SUPPORT_LEVEL:Experimental;REFERENCES:Gagnon et al 1996; This study

2. Delta-aminolevulinic acid dehydratase, EC 4.2.1.24
   2 5-Aminolevulinate => 2 H2O + H+ + Porphobilinogen  (cytosol)
   Genes: smc01766 or UnknownC
   Note: PROTEIN_ASSOCIATION:(HemB or UnknownC);KEGG_RID:R00036;PROTEIN_CLASS:4.2.1.24;SUPPORT_LEVEL:Experimental but incomplete;REFERENCES:This study;Based on this TnSeq data, hemB mutations had a growth defect, consistent with its annotated function, but hemB appeared non-essential suggesting a slow rate of bypass by another enzyme

3. Porphobilinogen deaminase, EC 2.5.1.61, 4.3.1.8
   H2O + 4 Porphobilinogen => 4 NH3 + Hydroxymethylbilane  (cytosol)
   Genes: smc03231
   Note: PROTEIN_ASSOCIATION:HemC;KEGG_RID:R00084;PROTEIN_CLASS:4.3.1.8;SUPPORT_LEVEL:Experimental;REFERENCES:This study

4. Uroporphyrinogen-III synthase, EC 4.2.1.75
   Hydroxymethylbilane <=> H2O + UroporphyrinogenIII  (cytosol)
   Genes: smc03232
   Note: PROTEIN_ASSOCIATION:HemD;KEGG_RID:R03165;PROTEIN_CLASS:4.2.1.75;SUPPORT_LEVEL:Experimental;REFERENCES:This study

5. Uroporphyrinogen III decarboxylase, EC 4.1.1.37
   4 H+ + UroporphyrinogenIII <=> 4 CO2 + CoproporphyrinogenIII  (cytosol)
   Genes: smc02794
   Note: PROTEIN_ASSOCIATION:HemE;KEGG_RID:R03197;PROTEIN_CLASS:4.1.1.37;SUPPORT_LEVEL:Experimental;REFERENCES:This study

6. Coproporphyrinogen III oxidase, EC 1.3.3.3
   O2 + 2 H+ + CoproporphyrinogenIII <=> 2 H2O + 2 CO2 + ProtoporphyrinogenIX  (cytosol)
   Genes: smc00180
   Note: PROTEIN_ASSOCIATION:HemF;KEGG_RID:R03220;PROTEIN_CLASS:1.3.3.3;SUPPORT_LEVEL:Experimental;REFERENCES:This study

7. Protoporphyrinogen-IX:oxygen oxidoreductase, EC 1.3.3.4
   3 O2 + 2 ProtoporphyrinogenIX => 6 H2O + 2 Protoporphyrin  (cytosol)
   Genes: UnknownC
   Note: PROTEIN_ASSOCIATION:UnknownC;KEGG_RID:R03222;PROTEIN_CLASS:1.3.3.4;SUPPORT_LEVEL:;REFERENCES:;This enzyme has not been identified in S. meliloti to the best of our knowledge

8. Protoporphyrin ferrochelatase, EC 4.99.1.1
   Protoporphyrin + Fe2+ <=> Heme + 2 H+  (cytosol)
   Genes: smc04019
   Note: PROTEIN_ASSOCIATION:HemH;KEGG_RID:R00310;PROTEIN_CLASS:4.99.1.1;SUPPORT_LEVEL:Experimental;REFERENCES:This study

9. Protoheme IX farnesyltransferase, EC 2.5.1.-
   H2O + Heme + Farnesyldiphosphate <=> PPi + hemeO  (cytosol)
   Genes: smc00450
   Note: PROTEIN_ASSOCIATION:CtaB;KEGG_RID:R07411;PROTEIN_CLASS:2.5.1.-;SUPPORT_LEVEL:Experimental;REFERENCES:This study;In this TnSeq data, mutation of ctaA appeared to result in very slow growth but appeared non essential, possibly suggesting Heme O is not absolutely essential for growth.

10. Uroporphyrin-III C-methyltransferase, EC 2.1.1.107
   2 S-Adenosyl-L-methionine + UroporphyrinogenIII <=> 2 S-Adenosyl-homocysteine + 2 H+ + Precorrin 2  (cytosol)
   Genes: smc04284 or smc01053 or smb20987
   Note: PROTEIN_ASSOCIATION:(CobA or CysG or Smb20987);KEGG_RID:R03194;PROTEIN_CLASS:2.1.1.107;SUPPORT_LEVEL:Experimental but incomplete;REFERENCES:This study;All three of the indicated proteins could potentially have this function.  Based on this TnSeq data, mutations of cobA have the greatest effect on growth, suggesting that CobA is the primary enzyme responsible for this reaction.

11. Precorrin-2 C(20)-methyltransferase, EC 2.1.1.130
   S-Adenosyl-L-methionine + H+ + Precorrin 2 <=> S-Adenosyl-homocysteine + Precorrin 3A  (cytosol)
   Genes: smc03191
   Note: PROTEIN_ASSOCIATION:CobI;KEGG_RID:R03948;PROTEIN_CLASS:2.1.1.130;SUPPORT_LEVEL:Experimental;REFERENCES:This study

12. Precorrin-3B C(17)-methyltransferase, EC 2.1.1.131
   S-Adenosyl-L-methionine + Precorrin 3B <=> S-Adenosyl-homocysteine + 2 H+ + Precorrin 4  (cytosol)
   Genes: smc03190
   Note: PROTEIN_ASSOCIATION:CobJ;KEGG_RID:R05180;PROTEIN_CLASS:2.1.1.131;SUPPORT_LEVEL:Experimental;REFERENCES:This study

13. Precorrin-4 C(11)-methyltransferase, EC 2.1.1.133
   S-Adenosyl-L-methionine + Precorrin 4 <=> S-Adenosyl-homocysteine + H+ + Precorrin 5  (cytosol)
   Genes: smc03187
   Note: PROTEIN_ASSOCIATION:CobM;KEGG_RID:R05181;PROTEIN_CLASS:2.1.1.133;SUPPORT_LEVEL:Experimental;REFERENCES:This study

14. Precorrin 6A synthase, EC 2.1.1.152
   H2O + S-Adenosyl-L-methionine + Precorrin 5 <=> S-Adenosyl-homocysteine + Acetate + 2 H+ + Precorrin 6A  (cytosol)
   Genes: smc03194
   Note: PROTEIN_ASSOCIATION:CobF;KEGG_RID:R05219;PROTEIN_CLASS:2.1.1.152;SUPPORT_LEVEL:Experimental;REFERENCES:This study

15. Precorrin-6Y C5,15-methyltransferase, EC 2.1.1.132
   2 S-Adenosyl-L-methionine + Precorrin 6B <=> CO2 + 2 S-Adenosyl-homocysteine + 2 H+ + Precorrin 8  (cytosol)
   Genes: smc03188
   Note: PROTEIN_ASSOCIATION:CobL;KEGG_RID:R05149;PROTEIN_CLASS:2.1.1.132;SUPPORT_LEVEL:Experimental;REFERENCES:This study

16. Precorrin-8X methylmutase, EC 5.4.1.2, 5.4.99.61
   H+ + Precorrin 8 <=> Hydrogenobyrinate  (cytosol)
   Genes: smc03192
   Note: PROTEIN_ASSOCIATION:CobH;KEGG_RID:R05177;PROTEIN_CLASS:5.4.99.61;SUPPORT_LEVEL:Experimental;REFERENCES:This study

17. Precorrin-6A reductase, EC 1.3.1.54
   NADP + Precorrin 6B <=> NADPH + H+ + Precorrin 6A  (cytosol)
   Genes: smc03189
   Note: PROTEIN_ASSOCIATION:CobK;KEGG_RID:R05150;PROTEIN_CLASS:1.3.1.54;SUPPORT_LEVEL:Experimental;REFERENCES:This study

18. Threonine-phosphate decarboxylase, EC 4.1.1.81
   H+ + L-Threonine phosphate => CO2 + (R)-1-Aminopropan-2-yl phosphate  (cytosol)
   Genes: smc04281
   Note: PROTEIN_ASSOCIATION:CobC;KEGG_RID:R06530;PROTEIN_CLASS:4.1.1.81;SUPPORT_LEVEL:Experimental;REFERENCES:This study

19. Adenosylcobinamide-phosphate synthase, EC 6.3.1.10
   ATP + (R)-1-Aminopropan-2-yl phosphate + Adenosylcobyric acid <=> ADP + Phosphate + 2 H+ + Adenosyl cobinamide phosphate  (cytosol)
   Genes: smc04279
   Note: PROTEIN_ASSOCIATION:CobD;KEGG_RID:R06529;PROTEIN_CLASS:6.3.1.10;SUPPORT_LEVEL:Experimental;REFERENCES:Campbell et al 2006; This study

20. Adenosylcobinamide-phosphate guanylyltransferase, EC 2.7.7.62
   GTP + H+ + Adenosyl cobinamide phosphate <=> PPi + Adenosylcobinamide-GDP  (cytosol)
   Genes: smc04305
   Note: PROTEIN_ASSOCIATION:CobP;KEGG_RID:R05222;PROTEIN_CLASS:2.7.7.62;SUPPORT_LEVEL:Experimental;REFERENCES:This study

21. Cobalamin synthase, EC 2.7.8.26
   alpha-Ribazole + Adenosylcobinamide-GDP <=> GMP + Calomide  (cytosol)
   Genes: smc04215
   Note: PROTEIN_ASSOCIATION:CobV;KEGG_RID:R05223;PROTEIN_CLASS:2.7.8.26;SUPPORT_LEVEL:Experimental;REFERENCES:This study

22. Nicotinate-nucleotide---dimethylbenzimidazole phosphoribosyltransferase, EC 2.4.2.21
   Nicotinate ribonucleotide + Dimethylbenzimidazole <=> H+ + Niacin + alpha-Ribazole 5'-phosphate  (cytosol)
   Genes: smc04214
   Note: PROTEIN_ASSOCIATION:CobU;KEGG_RID:R04148;PROTEIN_CLASS:2.4.2.21;SUPPORT_LEVEL:Experimental;REFERENCES:Crofts et al 2013; This study

23. Alpha-ribazole phosphatase, EC 3.1.3.73
   H2O + alpha-Ribazole 5'-phosphate => Phosphate + H+ + alpha-Ribazole  (cytosol)
   Genes: UnknownC
   Note: PROTEIN_ASSOCIATION:UnknownC;KEGG_RID:R04594;PROTEIN_CLASS:3.1.3.73;SUPPORT_LEVEL:;REFERENCES:;It is unclear what enzyme performs this reaction in S. meliloti to the best of our knowledge.

24. Hydrogenobyrinic acid a,c-diamide cobaltochelatase, EC 6.6.1.2
   H2O + ATP + Co2+ + Hydrogenobyrinate diamide <=> ADP + Phosphate + 2 H+ + Cob(II)yrinate diamide  (cytosol)
   Genes: smc04303 and smc00700 and smc00701 and smc04304
   Note: PROTEIN_ASSOCIATION:(CobN and CobS and CobT and CobW);KEGG_RID:R05227;PROTEIN_CLASS:6.6.1.2;SUPPORT_LEVEL:Experimental but incomplete;REFERENCES:Cowie et al 2006; This study;Each of cobN, cobS, and cobT appeared essential in this TnSeq data, consistent with their function.  Few insertions were found in cobW in wild type, and none were found in the absence of pSymA and pSymB, consistent with an important function of CobW in cobalamin biosynthesis.  However, the role of this protein is not known.  It is often found downstream of CobN and may play a role in loading of the cobalt into the molecule

25. Cob(II)yrinic acid a,c-diamide reductase, EC 1.16.8.1
   FMNH2 + 2 Cob(II)yrinate diamide <=> FMN + 2 H+ + 2 Cob(I)yrinate diamide  (cytosol)
   Genes: UnknownC
   Note: PROTEIN_ASSOCIATION:UnknownC;KEGG_RID:R05218;PROTEIN_CLASS:1.16.8.1;SUPPORT_LEVEL:;REFERENCES:;It is unclear what enzyme performs this reaction in S. meliloti.

26. Cob(I)yrinic acid a,c-diamide adenosyltransferase, EC 2.5.1.17
   ATP + Cob(I)yrinate diamide <=> Triphosphate + Adenosyl cobyrinate diamide  (cytosol)
   Genes: smc04302
   Note: PROTEIN_ASSOCIATION:CobO;KEGG_RID:R05220;PROTEIN_CLASS:2.5.1.17;SUPPORT_LEVEL:Experimental;REFERENCES:This study;In this TnSeq data, cobO appeared to be essential.  Another putative CobO is encoded by smc00731; however, both genes are also present in S. fredii NGR234, and mutation of just the smc04302 ortholog, but not the smc00731 (the second putative cobO) ortholog, resulted in cobalamin auxotrophy (Medina et al 2009).

27. adenosylcobyric acid synthase (glutamine-hydrolysing), EC 6.3.5.10
   4 H2O + 4 ATP + 4 L-Glutamine + Adenosyl cobyrinate diamide <=> 4 ADP + 4 Phosphate + 4 L-Glutamate + 4 H+ + Adenosylcobyric acid  (cytosol)
   Genes: smc04309
   Note: PROTEIN_ASSOCIATION:CobQ;KEGG_RID:R05225;PROTEIN_CLASS:6.3.5.10;SUPPORT_LEVEL:Experimental;REFERENCES:This study

Subsystem: Porphyrin and chlorophyll metabolism